A KEGG organism pathway
Organism: Staphylococcus aureus subsp. aureus 71193 (MSSA) (Prokaryotes > Bacteria > Bacilli > Staphylococcus)
Projected from a reference pathway through KEGG orthologs, so not all of it need apply to this organism.

[Reactions]
* beta-Alanine <=> 3-Oxopropanoate. beta-Alanine + 2-Oxoglutarate <=> 3-Oxopropanoate + L-Glutamate (R00908, EC 2.6.1.19). Catalysed by 4-aminobutyrate aminotransferase: ST398NM01_2652.
* beta-Alanine => Pantothenate. ATP + (R)-Pantoate + beta-Alanine <=> AMP + Diphosphate + Pantothenate (R02473, EC 6.3.2.1). Catalysed by pantoate--beta-alanine ligase: ST398NM01_2646.
* L-Aspartate => beta-Alanine. L-Aspartate <=> beta-Alanine + CO2 (R00489, EC 4.1.1.11). Catalysed by aspartate 1-decarboxylase: ST398NM01_2645.
* 3-Aminopropanal => beta-Alanine. 3-Aminopropanal + NAD+ + H2O <=> beta-Alanine + NADH + H+ (R00904, EC 1.2.1.3). Catalysed by aldehyde dehydrogenase (NAD+): ST398NM01_0181, ST398NM01_2164.
* 4-Aminobutyraldehyde => 4-Aminobutanoate. 4-Aminobutyraldehyde + NAD+ + H2O <=> 4-Aminobutanoate + NADH + H+ (R02549, EC 1.2.1.3). Catalysed by aldehyde dehydrogenase (NAD+): ST398NM01_0181, ST398NM01_2164.

Name of this pathway: beta-Alanine metabolism - Staphylococcus aureus subsp. aureus 71193 (MSSA)
KEGG pathway sud00410
Class: Metabolism > Metabolism of other amino acids
